# Glutathione metabolism - Salmonella enterica subsp. enterica serovar Paratyphi A ATCC9150
KEGG pathway spt00480
Organism: Salmonella enterica subsp. enterica serovar Paratyphi A ATCC9150 (Prokaryotes > Bacteria > Enterobacteria > Salmonella)
Genes are placed on KEGG's reference pathway by orthology. The organism may not use every step.
Class: Metabolism > Metabolism of other amino acids

Glutathione biosynthesis, glutamate => glutathione (module M00118, complete in this genome):
1. L-Glutamate => gamma-L-Glutamyl-L-cysteine. ATP + L-Glutamate + L-Cysteine <=> ADP + Orthophosphate + gamma-L-Glutamyl-L-cysteine (R00894, EC 6.3.2.2). Catalysed by glutamate---cysteine ligase: gshA (SPA2677); glutamate---cysteine ligase / carboxylate-amine ligase: ybdK (SPA2151).
2. gamma-L-Glutamyl-L-cysteine => Glutathione. ATP + gamma-L-Glutamyl-L-cysteine + Glycine <=> ADP + Orthophosphate + Glutathione (R00497, EC 6.3.2.3). Catalysed by glutathione synthase: gshB (SPA2958).

Further reactions:
* 5-Oxoproline => L-Glutamate. ATP + 5-Oxoproline + 2 H2O <=> ADP + Orthophosphate + L-Glutamate (R00251, EC 3.5.2.9). Catalysed by 5-oxoprolinase (ATP-hydrolysing) subunit A: ybgL (SPA2027); 5-oxoprolinase (ATP-hydrolysing) subunit B: ybgJ (SPA2029); 5-oxoprolinase (ATP-hydrolysing) subunit C: ybgK (SPA2028).
* NADPH + Glutathione disulfide => NADP+ + Glutathione. 2 Glutathione + NADP+ <=> Glutathione disulfide + NADPH + H+ (R00115, EC 1.8.1.7). Catalysed by glutathione reductase (NADPH): gor (SPA3455).
* Glutathione => Glutathione disulfide. Hydrogen peroxide + 2 Glutathione <=> Glutathione disulfide + 2 H2O (R00274, EC 1.11.1.9). Catalysed by glutathione peroxidase: btuE (SPA1502).
* Glutathione => Cys-Gly + L-Glutamate. Glutathione + H2O <=> Cys-Gly + L-Glutamate (R00494, EC 3.4.19.13). Catalysed by gamma-glutamyltranspeptidase / glutathione hydrolase: ggt (SPA3403).
* Cys-Gly => Glycine + L-Cysteine. Cys-Gly + H2O <=> L-Cysteine + Glycine (R00899, EC 3.4.11.1, 3.4.11.2, 3.4.11.23, 3.4.13.-). Catalysed by leucyl aminopeptidase: pepA (SPA4278); aminopeptidase N: pepN (SPA1793); dipeptidase D: pepD (SPA2439); PepB aminopeptidase: yfhI (SPA0330).
* Glutathione + L-Amino acid => (5-L-Glutamyl)-L-amino acid + Cys-Gly. Glutathione + L-Amino acid <=> Cys-Gly + (5-L-Glutamyl)-L-amino acid (R01262, EC 2.3.2.2). Catalysed by gamma-glutamyltranspeptidase / glutathione hydrolase: ggt.
* Spermidine + Glutathione => Glutathionylspermidine. ATP + Glutathione + Spermidine <=> ADP + Orthophosphate + Glutathionylspermidine (R01917, EC 6.3.1.8). Catalysed by glutathionylspermidine amidase/synthetase: gsp (SPA3007).
* Glutathionylspermidine => Spermidine + Glutathione. Glutathionylspermidine + H2O <=> Glutathione + Spermidine (R01918, EC 3.5.1.78). Catalysed by glutathionylspermidine amidase/synthetase: gsp.
* RX + Glutathione => R-S-Glutathione. RX + Glutathione <=> Halide + R-S-Glutathione (R03522, EC 2.5.1.18). Catalysed by glutathione S-transferase: yfcF (SPA0516), gst (SPA1402), yliJ (SPA1900), SPA4084.
* R-S-Glutathione => R-S-Cysteinylglycine + L-Glutamate. R-S-Glutathione + H2O <=> R-S-Cysteinylglycine + L-Glutamate (R03916, EC 2.3.2.2). Catalysed by gamma-glutamyltranspeptidase / glutathione hydrolase: ggt.
* R-S-Cysteinylglycine => S-Substituted L-cysteine + Glycine. R-S-Cysteinylglycine + H2O <=> S-Substituted L-cysteine + Glycine (R04951, EC 3.4.11.1, 3.4.11.2, 3.4.11.23, 3.4.13.-). Catalysed by leucyl aminopeptidase: pepA; aminopeptidase N: pepN; dipeptidase D: pepD; PepB aminopeptidase: yfhI.
* NADP+ => NADPH. Isocitrate + NADP+ <=> 2-Oxoglutarate + CO2 + NADPH + H+ (R00267, EC 1.1.1.42). Catalysed by isocitrate dehydrogenase: icdA (SPA1612).
* NADP+ => NADPH. 6-Phospho-D-gluconate + NADP+ <=> D-Ribulose 5-phosphate + CO2 + NADPH + H+ (R01528, EC 1.1.1.44). Catalysed by 6-phosphogluconate dehydrogenase: gnd (SPA0790).
* NADP+ => NADPH. beta-D-Glucose 6-phosphate + NADP+ <=> D-Glucono-1,5-lactone 6-phosphate + NADPH + H+ (R02736, EC 1.1.1.363, 1.1.1.49). Catalysed by glucose-6-phosphate 1-dehydrogenase: zwf (SPA0983).
* L-Ornithine => Putrescine. L-Ornithine <=> Putrescine + CO2 (R00670, EC 4.1.1.17). Catalysed by ornithine decarboxylase: speF (SPA2040), speC (SPA2977).
* Putrescine => Spermidine. S-Adenosylmethioninamine + Putrescine <=> 5'-Methylthioadenosine + Spermidine (R01920, EC 2.5.1.16). Catalysed by spermidine synthase: speE (SPA0169).
* Cadaverine => Aminopropylcadaverine. S-Adenosylmethioninamine + Cadaverine <=> 5'-Methylthioadenosine + Aminopropylcadaverine (R08359, EC 2.5.1.16). Catalysed by spermidine synthase: speE.

Compounds on the reference map, across all species:
NADPH; NADP+; Acetyl-CoA; L-Glutamate; Glycine; Glutathione; Ascorbate; L-Ornithine; L-Cysteine; Glutathione disulfide; Putrescine; L-Amino acid; Spermidine; gamma-L-Glutamyl-L-cysteine; Spermine; RX; Cys-Gly; Cadaverine; 5-Oxoproline; Trypanothione; R-S-Glutathione; Trypanothione disulfide; Bis-gamma-glutamylcystine; (5-L-Glutamyl)-L-amino acid; Dehydroascorbate; S-Substituted L-cysteine; S-Substituted N-acetyl-L-cysteine; R-S-Cysteinylglycine; Glutathionylspermidine; Glutathionylspermine; Bis(glutathionyl)spermine; Bis(glutathionyl)spermine disulfide; Aminopropylcadaverine; Glutathionylaminopropylcadaverine; Homotrypanothione; Homotrypanothione disulfide; Tryparedoxin; Tryparedoxin disulfide

Modules complete in this genome:
* Glutathione biosynthesis, glutamate => glutathione (M00118)

Related pathways:
* Arginine biosynthesis; Alanine, aspartate and glutamate metabolism; Cysteine and methionine metabolism; Taurine and hypotaurine metabolism; Cyanoamino acid metabolism
